A KEGG organism pathway
Organism: Listeria monocytogenes 08-5923 (serotype 1/2a) (Prokaryotes > Bacteria > Bacilli > Listeria)
Projected from a reference pathway through KEGG orthologs, so not all of it need apply to this organism.

[Reactions]
Hydrogen sulfide => L-Cysteine. O-Acetyl-L-serine + Hydrogen sulfide <=> L-Cysteine + Acetate (R00897, EC 2.5.1.47). Catalysed by cysteine synthase: cysK (LM5923_2744).

The pathway described above: Sulfur cycle - Listeria monocytogenes 08-5923 (serotype 1/2a)
KEGG pathway lmy01320
Class: Pathway map

[Modules complete in this genome]
Cysteine biosynthesis, serine => cysteine (M00021)
